Triacylglycerol Metabolism TG(14:0/15:0/18:0) (SMP0006886, PW007744)

Organism: Saccharomyces cerevisiae
Category: Metabolite Pathway / Metabolic

Summary:
A triglyceride (TG, triacylglycerol, TAG, or triacylglyceride) is an ester derived from glycerol and three fatty acids. The biosynthesis of triacylglycerol is localized to the endoplasmic reticulum membrane and starts with glycerol 3-phosphate reacting with acyl-CoA through a glycerol-3-phosphate O-acyltransferase resulting in the release of lysophosphatidic acid (LPA). This, in turn, reacts with an acyl-CoA through a lipase complex resulting in the release of CoA and phosphatidic acid. Phosphatidic acid reacts with water through a phosphatidic acid phosphohydrolase 1 resulting in the release of a phosphate and a diacylglycerol. This reaction can be reversed through a CTP-dependent diacylglycerol kinase. The diacylglycerol reacts in the endoplasmic reticulum with an acyl-CoA through a diacylglycerol O-acyltransferase resulting in the release of coenzyme A and a triacylglycerol. Triacylglycerol metabolism begins with a reaction with water through lipase resulting in the release of a fatty acid, hydrogen ion, and a diacylglycerol. Diacylglycerol then reacts with a lipase 3 resulting in the release of a fatty acid and a monoacylglycerol. Monoacylglycerol reacts with monoglyceride lipase resulting in the release of a fatty acid in glycerol.

Steps:
1. long-chain fatty acyl-CoA + Glycerol 3-phosphate => Coenzyme A + LPA(14:0/0:0); catalysed by Glycerol-3-phosphate O-acyltransferase (GPT2, SCT1); EC 2.3.1.15,2.3.1.42
2. long-chain fatty acyl-CoA + LPA(14:0/0:0) => Coenzyme A + PA(14:0/18:0); catalysed by oleoyl-CoA: lysophosphatidate acyltransferase (LOA1, ALE1, TGL4, SLC1, TGL5); EC 2.3.1.23,2.3.1.51
3. Water + PA(14:0/18:0) => DG(14:0/18:0/0:0) + Phosphate; catalysed by Phosphatidic acid phosphohydrolase 1 (PAH1); EC 3.1.3.4
4. DG(14:0/18:0/0:0) + Cytidine triphosphate => CDP + Hydrogen Ion + PA(14:0/18:0); catalysed by CTP-dependent diacylglycerol kinase 1 (DGK1); EC 2.7.1.174
5. Water + DG(14:0/18:0/0:0) => Palmitic acid + MG(15:0/0:0/0:0) + Hydrogen Ion; catalysed by Lipase 3 (TGL3); EC 3.1.1.3
6. Water + MG(15:0/0:0/0:0) => Glycerol + Palmitic acid + Hydrogen Ion; catalysed by Monoglyceride lipase (YJU3); EC 3.1.1.23
7. DG(14:0/18:0/0:0) + MG(15:0/0:0/0:0) => TG(14:0/15:0/18:0)
8. Water + TG(14:0/15:0/18:0) => DG(14:0/18:0/0:0) + Hydrogen Ion + Fatty Acid; catalysed by triacylglycerol lipase complex (TGL3, TGL4, TGL5, TGL1, TGL2); EC 3.1.1.13
9. DG(14:0/18:0/0:0) + long-chain fatty acyl-CoA => Coenzyme A + TG(14:0/15:0/18:0); catalysed by Diacylglycerol O-acyltransferase 1 (DGA1); EC 2.3.1.20,2.3.1.22
10. long-chain fatty acyl-CoA + Glycerol 3-phosphate => Coenzyme A + LPA(14:0/0:0); catalysed by glycerol-3-phosphate O-acyltransferase / dihydroxyacetone phosphate acyltransferase (GPT2); EC 2.3.1.15,2.3.1.42

Proteins:
Lipase 3 (TGL3, P40308); Lipase 2 (TGL2, P54857); Lipase 5 (TGL5, Q12043); Lipase 4 (TGL4, P36165); Diacylglycerol O-acyltransferase 1 (DGA1, Q08650); Sterol esterase TGL1 (TGL1, P34163); Monoglyceride lipase (YJU3, P28321); Glycerol-3-phosphate O-acyltransferase 2 (GPT2, P36148); Glycerol-3-phosphate O-acyltransferase 1 (SCT1, P32784); acyl-CoA:lyso-phospholipid acyltransferase (ALE1, Q08548); Probable 1-acyl-sn-glycerol-3-phosphate acyltransferase (SLC1, P33333); Lysophosphatidic acid:oleoyl-CoA acyltransferase 1 (LOA1, Q06508); glycerol-3-phosphate O-acyltransferase / dihydroxyacetone phosphate acyltransferase (GPT2, P36148); CTP-dependent diacylglycerol kinase 1 (DGK1, Q12382); Phosphatidic acid phosphohydrolase 1 (PAH1, P32567)

Metabolites:
CDP; Coenzyme A; Cytidine triphosphate; DG(14:0/18:0/0:0); Fatty Acid; Glycerol; Glycerol 3-phosphate; Hydrogen Ion; LPA(14:0/0:0); MG(15:0/0:0/0:0); PA(14:0/18:0); Palmitic acid; Phosphate; TG(14:0/15:0/18:0); Water; long-chain fatty acyl-CoA

References:
PMID 10515935, PMID 16916618, PMID 16267052, PMID 11544256, PMID 8196765, PMID 24374639, PMID 7608137, PMID 1332308, PMID 9169874, PMID 8972579, PMID 8203164, PMID 8408076, PMID 9169867, PMID 9200815